Cardiolipin Biosynthesis CL(22:6(4Z,7Z,10Z,13Z,16Z,19Z)/18:1(9Z)/18:1(9Z)/22:6(4Z,7Z,10Z,13Z,16Z,19Z)) (SMP0701425)

Organism: Rattus norvegicus
Category: Metabolite Pathway / Metabolic

Summary
Cardiolipin (CL) is an important component of the inner mitochondrial membrane where it constitutes about 20% of the total lipid composition. It is essential for the optimal function of numerous enzymes that are involved in mitochondrial energy metabolism (Wikipedia). Cardiolipin biosynthesis occurs mainly in the mitochondria, but there also exists an alternative synthesis route for CDP-diacylglycerol that takes place in the endoplasmic reticulum. This second route may supplement this pathway. All membrane-localized enzymes are coloured dark green in the image. First, dihydroxyacetone phosphate (or glycerone phosphate) from glycolysis is used by the cytosolic enzyme glycerol-3-phosphate dehydrogenase [NAD(+)] to synthesize sn-glycerol 3-phosphate. Second, the mitochondrial outer membrane enzyme glycerol-3-phosphate acyltransferase esterifies an acyl-group to the sn-1 position of sn-glycerol 3-phosphate to form 1-acyl-sn-glycerol 3-phosphate (lysophosphatidic acid or LPA). Third, the enzyme 1-acyl-sn-glycerol-3-phosphate acyltransferase converts LPA into phosphatidic acid (PA or 1,2-diacyl-sn-glycerol 3-phosphate) by esterifying an acyl-group to the sn-2 position of the glycerol backbone. PA is then transferred to the inner mitochondrial membrane to continue cardiolipin synthesis. Fourth, magnesium-dependent phosphatidate cytidylyltransferase catalyzes the conversion of PA into CDP-diacylglycerol. Fifth, CDP-diacylglycerol--glycerol-3-phosphate 3-phosphatidyltransferase synthesizes phosphatidylglycerophosphate (PGP). Sixth, phosphatidylglycerophosphatase and protein-tyrosine phosphatase dephosphorylates PGP to form phosphatidylglycerol (PG). Last, cardiolipin synthase catalyzes the synthesis of cardiolipin by transferring a phosphatidyl group from a second CDP-diacylglycerol to PG. It requires a divalent metal cation cofactor.

References
PMID 15057822, PMID 22673903, PMID 15489334, PMID 15632090